De Novo Triacylglycerol Biosynthesis TG(14:1(9Z)/18:4(6Z,9Z,12Z,15Z)/20:3(5Z,8Z,11Z)) (SMP0021085, PW021960)

Organism: Homo sapiens
Category: Metabolite Pathway / Metabolic

Description:
A triglyceride (TG, triacylglycerol, TAG, or triacylglyceride) is an ester derived from glycerol and three fatty acids. Triglycerides are the main constituents of body fat in humans and other animals, as well as vegetable fat. They are also present in the blood to enable the bidirectional transference of adipose fat and blood glucose from the liver, and are a major component of human skin oils. (Wikipedia) De novo biosynthesis of triglycerides is also known as the phosphatidic acid pathway, and it is mainly associated with the liver and adipose tissue. All membrane-localized enzymes are coloured dark green in the image. First, dihydroxyacetone phosphate (or glycerone phosphate) from glycolysis is used by the cytosolic enzyme glycerol-3-phosphate dehydrogenase [NAD(+)] to synthesize sn-glycerol 3-phosphate. Second, the mitochondrial outer membrane enzyme glycerol-3-phosphate acyltransferase esterifies an acyl-group to the sn-1 position of sn-glycerol 3-phosphate to form 1-acyl-sn-glycerol 3-phosphate (lysophosphatidic acid or LPA). The next three steps are localized to the endoplasmic reticulum membrane. The enzyme 1-acyl-sn-glycerol-3-phosphate acyltransferase converts LPA into phosphatidic acid (1,2-diacyl-sn-glycerol 3-phosphate) by esterifying an acyl-group to the sn-2 position of the glycerol backbone. Next, magnesium-dependent phosphatidate phosphatase catalyzes the conversion of phosphatidic acid into diacylglycerol. Last, the enzyme diacylglycerol O-acyltransferase synthesizes triacylglycerol from diacylglycerol and a fatty acyl-CoA.

Reactions:
1. NADH + Dihydroxyacetone phosphate + Hydrogen Ion => NAD + Glycerol 3-phosphate; catalyst: Glycerol-3-phosphate dehydrogenase [NAD(+)], cytoplasmic (GPD1)
2. Myristoleoyl-CoA + Glycerol 3-phosphate => Coenzyme A + LPA(14:1(9Z)/0:0); catalyst: Glycerol-3-phosphate acyltransferase 1, mitochondrial (GPAM)
3. LPA(14:1(9Z)/0:0) + Stearidonoyl-CoA => Coenzyme A + PA(14:1(9Z)/18:4(6Z,9Z,12Z,15Z)); catalyst: 1-acyl-sn-glycerol-3-phosphate acyltransferase alpha (AGPAT1)
4. Water + PA(14:1(9Z)/18:4(6Z,9Z,12Z,15Z)) => DG(14:1(9Z)/18:4(6Z,9Z,12Z,15Z)/0:0) + Phosphate; catalyst: Phosphatidate phosphatase LPIN1 (LPIN1)
5. DG(14:1(9Z)/18:4(6Z,9Z,12Z,15Z)/0:0) + Meadoyl-CoA => Coenzyme A + TG(14:1(9Z)/18:4(6Z,9Z,12Z,15Z)/20:3(5Z,8Z,11Z)); catalyst: Diacylglycerol O-acyltransferase 1 (DGAT1)

Linked pathways:
Glycolysis via Dihydroxyacetone phosphate

Proteins:
Glycerol-3-phosphate acyltransferase 1, mitochondrial (GPAM, Q9HCL2); Glycerol-3-phosphate dehydrogenase [NAD(+)], cytoplasmic (GPD1, P21695); 1-acyl-sn-glycerol-3-phosphate acyltransferase alpha (AGPAT1, Q99943); Diacylglycerol O-acyltransferase 1 (DGAT1, O75907); Phosphatidate phosphatase LPIN1 (LPIN1, Q14693)

Metabolites:
Coenzyme A; DG(14:1(9Z)/18:4(6Z,9Z,12Z,15Z)/0:0); Dihydroxyacetone phosphate; Glycerol 3-phosphate; Hydrogen Ion; LPA(14:1(9Z)/0:0); Meadoyl-CoA; Myristoleoyl-CoA; NAD; NADH; PA(14:1(9Z)/18:4(6Z,9Z,12Z,15Z)); Phosphate; Stearidonoyl-CoA; TG(14:1(9Z)/18:4(6Z,9Z,12Z,15Z)/20:3(5Z,8Z,11Z)); Water

References:
PMID 18238778, PMID 21873652, PMID 16214399, PMID 8944226, PMID 24549054, PMID 7772607, PMID 14702039, PMID 17974005